# Sulfur cycle - Pseudemcibacter aquimaris
KEGG pathway paqi01320
Organism: Pseudemcibacter aquimaris (Prokaryotes > Bacteria > Alphaproteobacteria > Pseudemcibacter)
Genes are placed on KEGG's reference pathway by orthology. The organism may not use every step.
Class: Pathway map

[Assimilatory sulfate reduction, sulfate => H2S (module M00176, partly present)]
1. Sulfate => Adenylyl sulfate. ATP + Sulfate <=> Diphosphate + Adenylyl sulfate (R00529, EC 2.7.7.4). Catalysed by bifunctional enzyme CysN/CysC: cysN (KW060_14925); sulfate adenylyltransferase subunit 2: cysD (KW060_14920).
2. Adenylyl sulfate => 3'-Phosphoadenylyl sulfate. ATP + Adenylyl sulfate <=> ADP + 3'-Phosphoadenylyl sulfate (R00509, EC 2.7.1.25). Catalysed by bifunctional enzyme CysN/CysC: cysN.
3. 3'-Phosphoadenylyl sulfate => Sulfite. Thioredoxin + 3'-Phosphoadenylyl sulfate <=> Thioredoxin disulfide + Sulfite + Adenosine 3',5'-bisphosphate (R02021, EC 1.8.4.8). Catalysed by phosphoadenosine phosphosulfate reductase: KW060_12305.
4. Sulfite => Hydrogen sulfide. Hydrogen sulfide + 3 NADP+ + 3 H2O <=> Sulfite + 3 NADPH + 3 H+ (R00858, EC 1.8.1.2). Catalysed by sulfite reductase (NADPH) hemoprotein beta-component: KW060_12295.

[Further reactions]
  Thiosulfate => Sulfate. Thiosulfate + 5 H2O + 8 Ferricytochrome c <=> 2 Sulfate + 8 Ferrocytochrome c + 10 H+ (R10151). Catalysed by sulfane dehydrogenase subunit SoxC: soxC (KW060_01715); S-disulfanyl-L-cysteine oxidoreductase SoxD: KW060_01710.
  Hydrogen sulfide => L-Cysteine. O-Acetyl-L-serine + Hydrogen sulfide <=> L-Cysteine + Acetate (R00897, EC 2.5.1.47). Catalysed by cysteine synthase: KW060_02600, cysK (KW060_08825), cysK (KW060_09120).

[Modules complete in this genome]
  Cysteine biosynthesis, serine => cysteine (M00021)
